Parabacteroides sp. D13 (cgj-tang/MAMBO_MCMC_run): Methionine and cysteine metabolism
Organism: Parabacteroides sp. D13
6 reactions and 11 genes.
The model file names no subsystems; reactions are grouped by the subsystem or pathway that their identifiers have in BiGG, VMH, KEGG or MetaCyc, so a group may be only a fragment of its pathway.

- S-Adenosyl-L-homocysteine + H2O ⇌ Adenosine + L-homocysteine in the cytosol. adenosylhomocysteinase (EC 3.3.1.1), encoded by 0000000.0.peg.4164 [g88].
- 5-Methyltetrahydrofolate + L-homocysteine ⇌ H+ + L-methionine + 5,6,7,8-Tetrahydrofolate in the cytosol. 5-MethyltetrahydrofolateL-homocysteine S-methyltransferase (EC 2.1.1.13), encoded by 563193.3.peg.2058 [g488].
- L-Methionine Sulfoxide + Reduced thioredoxin ⇌ H2O + L-methionine + Oxidized thioredoxin in the cytosol. L-methionine-S-oxide reductase, reversible (EC 1.8.4.13, 1.8.4.14), encoded by 0000000.0.peg.3126 [g487].
- O-Acetyl-L-serine + Reduced thioredoxin + thiosulfate(2-) ⇌ acetate + L-cysteine + H+ + Sulfite + Oxidized thioredoxin in the cytosol. cysteine synthase (Thiosulfate) (EC 2.5.1.47), encoded by 563193.3.peg.1620 [g214].
- Acetyl-CoA + L-serine → O-Acetyl-L-serine + CoA in the cytosol. Serine acetyltransferase (EC 2.3.1.30), encoded by 563193.3.peg.1774 [g659] or 563193.3.peg.249 [g660] or 563193.3.peg.2976 [g127] or 563193.3.peg.3310 [g661] or 563193.3.peg.4180 [g128] or 563193.3.peg.89 [g662].
- L-serine → Ammonium + pyruvate in the cytosol. L-serine ammonia-lyase Glycine, serine and threonine metabolism EC:4.3.1.17, encoded by 0000000.0.peg.2288 [g863].

Genes: 0000000.0.peg.4164, 563193.3.peg.1620, 0000000.0.peg.3126, 563193.3.peg.2058, 563193.3.peg.1774, 563193.3.peg.249, 563193.3.peg.2976, 563193.3.peg.3310, 563193.3.peg.4180, 563193.3.peg.89, 0000000.0.peg.2288